Reactions with no subsystem in an organism or community that the file does not name (part 59 of 112)
Subsystem of modelKMX_HSA (edkerk/pcSecYeastSpecies), a genome-scale metabolic model of an organism or community that the file does not name. It holds 17131 reactions and 738 genes.

- KLMA 20296 peptide → KLMA 20296 folding in the cytoplasm. KLMA_20296 folding into c, no gene assigned.
- KLMA 20296 folding → KLMA 20296 misfolding in the cytoplasm. KLMA_20296 Misfolding, no gene assigned.
- KLMA 20296 misfolding → KLMA 20296 subunit in the cytoplasm. KLMA_20296 Misfolding, no gene assigned.
- 462 ATP + 462 H2O + KLMA 20296 subunit → 462 H+ + 462 ADP + 462 phosphate + 24 L-glycine + 36 L-serine + 19 L-glutamate + 7 L-glutamine + 23 L-aspartate + 24 L-alanine + 14 L-asparagine + 19 L-arginine + 26 L-threonine + 3 L-cysteine + 3 L-tryptophan + 9 L-methionine + 21 L-leucine + 23 L-valine + 31 L-isoleucine + 23 L-lysine + 17 L-proline + 9 L-histidine + 12 L-phenylalanine + 14 L-tyrosine in the cytoplasm. r_KLMA_20296_subunit_degradation, no gene assigned.
- KLMA 20304 peptide → KLMA 20304 folding in the cytoplasm. KLMA_20304 folding into c, no gene assigned.
- KLMA 20304 folding → KLMA 20304 misfolding in the cytoplasm. KLMA_20304 Misfolding, no gene assigned.
- KLMA 20304 misfolding → KLMA 20304 subunit in the cytoplasm. KLMA_20304 Misfolding, no gene assigned.
- 464 ATP + 464 H2O + KLMA 20304 subunit → 464 H+ + 464 ADP + 464 phosphate + 28 L-glycine + 38 L-serine + 14 L-glutamate + 21 L-glutamine + 18 L-aspartate + 25 L-alanine + 12 L-asparagine + 6 L-arginine + 25 L-threonine + 4 L-cysteine + 3 L-tryptophan + 5 L-methionine + 36 L-leucine + 34 L-valine + 24 L-isoleucine + 25 L-lysine + 11 L-proline + 7 L-histidine + 13 L-phenylalanine + 9 L-tyrosine in the cytoplasm. r_KLMA_20304_subunit_degradation, no gene assigned.
- KLMA 20305 peptide → KLMA 20305 folding in the cytoplasm. KLMA_20305 folding into c, no gene assigned.
- KLMA 20305 folding → KLMA 20305 misfolding in the cytoplasm. KLMA_20305 Misfolding, no gene assigned.
- KLMA 20305 misfolding → KLMA 20305 subunit in the cytoplasm. KLMA_20305 Misfolding, no gene assigned.
- 609 ATP + 609 H2O + KLMA 20305 subunit → 609 H+ + 609 ADP + 609 phosphate + 36 L-glycine + 28 L-serine + 34 L-glutamate + 17 L-glutamine + 22 L-aspartate + 38 L-alanine + 19 L-asparagine + 23 L-arginine + 24 L-threonine + 4 L-cysteine + 2 L-tryptophan + 12 L-methionine + 39 L-leucine + 32 L-valine + 29 L-isoleucine + 33 L-lysine + 26 L-proline + 13 L-histidine + 18 L-phenylalanine + 21 L-tyrosine in the cytoplasm. r_KLMA_20305_subunit_degradation, no gene assigned.
- KLMA 20308 peptide → KLMA 20308 translocate 1 in the cytoplasm. KLMA_20308_Post_translation_PSTA_sec_RAC_complex, no gene assigned.
- ATP + H2O + KLMA 20308 translocate 1 → H+ + ADP + phosphate + KLMA 20308 translocate 2 in the cytoplasm. KLMA_20308_Post_translation_PSTA_sec_Ssa1_Ydj1_Snl1_complex, no gene assigned.
- KLMA 20308 translocate 2 → KLMA 20308 translocate 3 in the cytoplasm. KLMA_20308_Post_translation_PSTA_sec_SEC61SEC63C_complex, no gene assigned.
- KLMA 20319 peptide → KLMA 20319 translocate 1 in the cytoplasm. KLMA_20319 signal peptide recognition, no gene assigned.
- KLMA 20319 translocate 1 → KLMA 20319 translocate 2 in the cytoplasm. KLMA_20319 signal peptide recognition, no gene assigned.
- 2 H2O + 2 GTP + KLMA 20319 translocate 2 → H+ + 2 phosphate + 2 GDP + KLMA 20319 translocate 3 in the cytoplasm. Biding of KLMA_20319-SRPC-SRC to the translocator SEC61C SRCPC and SRC dissociation, no gene assigned.
- 2 H2O + 2 GTP + KLMA 20319 translocate 2 → H+ + 2 phosphate + 2 GDP + KLMA 20319 translocate 3 in the cytoplasm. Biding of KLMA_20319-SRPC-SRC to the translocator SEC61C alternative SRCPC and SRC dissociation, no gene assigned.
- KLMA 20323 peptide → KLMA 20323 translocate 1 in the cytoplasm. KLMA_20323_Post_translation_PSTA_sec_RAC_complex, no gene assigned.
- ATP + H2O + KLMA 20323 translocate 1 → H+ + ADP + phosphate + KLMA 20323 translocate 2 in the cytoplasm. KLMA_20323_Post_translation_PSTA_sec_Ssa1_Ydj1_Snl1_complex, no gene assigned.
- KLMA 20323 translocate 2 → KLMA 20323 translocate 3 in the cytoplasm. KLMA_20323_Post_translation_PSTA_sec_SEC61SEC63C_complex, no gene assigned.
- KLMA 20326 peptide → KLMA 20326 translocate 1 in the cytoplasm. KLMA_20326_Post_translation_PSTA_sec_RAC_complex, no gene assigned.
- ATP + H2O + KLMA 20326 translocate 1 → H+ + ADP + phosphate + KLMA 20326 translocate 2 in the cytoplasm. KLMA_20326_Post_translation_PSTA_sec_Ssa1_Ydj1_Snl1_complex, no gene assigned.
- KLMA 20326 translocate 2 → KLMA 20326 translocate 3 in the cytoplasm. KLMA_20326_Post_translation_PSTA_sec_SEC61SEC63C_complex, no gene assigned.
- KLMA 20331 peptide → KLMA 20331 folding in the cytoplasm. KLMA_20331 folding into c, no gene assigned.
- KLMA 20331 folding → KLMA 20331 misfolding in the cytoplasm. KLMA_20331 Misfolding, no gene assigned.
- KLMA 20331 misfolding → KLMA 20331 subunit in the cytoplasm. KLMA_20331 Misfolding, no gene assigned.
- 483 ATP + 483 H2O + KLMA 20331 subunit → 483 H+ + 483 ADP + 483 phosphate + 16 L-glycine + 21 L-serine + 34 L-glutamate + 16 L-glutamine + 19 L-aspartate + 22 L-alanine + 19 L-asparagine + 17 L-arginine + 19 L-threonine + 6 L-cysteine + 7 L-tryptophan + 7 L-methionine + 37 L-leucine + 21 L-valine + 9 L-isoleucine + 30 L-lysine + 27 L-proline + 12 L-histidine + 18 L-phenylalanine + 16 L-tyrosine in the cytoplasm. r_KLMA_20331_subunit_degradation, no gene assigned.
- KLMA 20332 peptide → KLMA 20332 folding in the cytoplasm. KLMA_20332 folding into c, no gene assigned.
- KLMA 20332 folding → KLMA 20332 misfolding in the cytoplasm. KLMA_20332 Misfolding, no gene assigned.
- KLMA 20332 misfolding → KLMA 20332 subunit in the cytoplasm. KLMA_20332 Misfolding, no gene assigned.
- 898 ATP + 898 H2O + KLMA 20332 subunit → 898 H+ + 898 ADP + 898 phosphate + 52 L-glycine + 39 L-serine + 42 L-glutamate + 14 L-glutamine + 51 L-aspartate + 43 L-alanine + 38 L-asparagine + 19 L-arginine + 53 L-threonine + 14 L-cysteine + 6 L-tryptophan + 9 L-methionine + 58 L-leucine + 49 L-valine + 37 L-isoleucine + 50 L-lysine + 38 L-proline + 14 L-histidine + 33 L-phenylalanine + 33 L-tyrosine in the cytoplasm. r_KLMA_20332_subunit_degradation, no gene assigned.
- KLMA 20333 peptide → KLMA 20333 folding in the cytoplasm. KLMA_20333 folding into c, no gene assigned.
- KLMA 20333 folding → KLMA 20333 misfolding in the cytoplasm. KLMA_20333 Misfolding, no gene assigned.
- KLMA 20333 misfolding → KLMA 20333 subunit in the cytoplasm. KLMA_20333 Misfolding, no gene assigned.
- 657 ATP + 657 H2O + KLMA 20333 subunit → 657 H+ + 657 ADP + 657 phosphate + 36 L-glycine + 38 L-serine + 36 L-glutamate + 16 L-glutamine + 26 L-aspartate + 32 L-alanine + 26 L-asparagine + 13 L-arginine + 26 L-threonine + 13 L-cysteine + 3 L-tryptophan + 10 L-methionine + 50 L-leucine + 37 L-valine + 30 L-isoleucine + 38 L-lysine + 24 L-proline + 7 L-histidine + 25 L-phenylalanine + 21 L-tyrosine in the cytoplasm. r_KLMA_20333_subunit_degradation, no gene assigned.
- KLMA 20354 peptide → KLMA 20354 folding in the cytoplasm. KLMA_20354 folding into c, no gene assigned.
- KLMA 20354 folding → KLMA 20354 misfolding in the cytoplasm. KLMA_20354 Misfolding, no gene assigned.
- KLMA 20354 misfolding → KLMA 20354 subunit in the cytoplasm. KLMA_20354 Misfolding, no gene assigned.
- 507 ATP + 507 H2O + KLMA 20354 subunit → 507 H+ + 507 ADP + 507 phosphate + 29 L-glycine + 31 L-serine + 21 L-glutamate + 13 L-glutamine + 20 L-aspartate + 44 L-alanine + 20 L-asparagine + 12 L-arginine + 25 L-threonine + 2 L-tryptophan + 4 L-methionine + 39 L-leucine + 30 L-valine + 25 L-isoleucine + 21 L-lysine + 17 L-proline + 14 L-histidine + 13 L-phenylalanine + 11 L-tyrosine in the cytoplasm. r_KLMA_20354_subunit_degradation, no gene assigned.
- KLMA 20366 peptide → KLMA 20366 translocate 1 in the cytoplasm. KLMA_20366 signal peptide recognition, no gene assigned.
- KLMA 20366 translocate 1 → KLMA 20366 translocate 2 in the cytoplasm. KLMA_20366 signal peptide recognition, no gene assigned.
- 2 H2O + 2 GTP + KLMA 20366 translocate 2 → H+ + 2 phosphate + 2 GDP + KLMA 20366 translocate 3 in the cytoplasm. Biding of KLMA_20366-SRPC-SRC to the translocator SEC61C SRCPC and SRC dissociation, no gene assigned.
- 2 H2O + 2 GTP + KLMA 20366 translocate 2 → H+ + 2 phosphate + 2 GDP + KLMA 20366 translocate 3 in the cytoplasm. Biding of KLMA_20366-SRPC-SRC to the translocator SEC61C alternative SRCPC and SRC dissociation, no gene assigned.
- KLMA 20368 peptide → KLMA 20368 translocate 1 in the cytoplasm. KLMA_20368_Post_translation_PSTA_sec_RAC_complex, no gene assigned.
- ATP + H2O + KLMA 20368 translocate 1 → H+ + ADP + phosphate + KLMA 20368 translocate 2 in the cytoplasm. KLMA_20368_Post_translation_PSTA_sec_Ssa1_Ydj1_Snl1_complex, no gene assigned.
- KLMA 20368 translocate 2 → KLMA 20368 translocate 3 in the cytoplasm. KLMA_20368_Post_translation_PSTA_sec_SEC61SEC63C_complex, no gene assigned.
- KLMA 20370 peptide → KLMA 20370 folding in the cytoplasm. KLMA_20370 folding into c, no gene assigned.
- KLMA 20370 folding → KLMA 20370 misfolding in the cytoplasm. KLMA_20370 Misfolding, no gene assigned.
- KLMA 20370 misfolding → KLMA 20370 subunit in the cytoplasm. KLMA_20370 Misfolding, no gene assigned.
- 633 ATP + 633 H2O + KLMA 20370 subunit → 633 H+ + 633 ADP + 633 phosphate + 30 L-glycine + 38 L-serine + 37 L-glutamate + 23 L-glutamine + 25 L-aspartate + 30 L-alanine + 28 L-asparagine + 15 L-arginine + 26 L-threonine + 2 L-cysteine + 6 L-tryptophan + 5 L-methionine + 52 L-leucine + 26 L-valine + 31 L-isoleucine + 37 L-lysine + 25 L-proline + 7 L-histidine + 29 L-phenylalanine + 16 L-tyrosine in the cytoplasm. r_KLMA_20370_subunit_degradation, no gene assigned.
- KLMA 20377 peptide → KLMA 20377 folding in the cytoplasm. KLMA_20377 folding into c, no gene assigned.
- KLMA 20377 folding → KLMA 20377 misfolding in the cytoplasm. KLMA_20377 Misfolding, no gene assigned.
- KLMA 20377 misfolding → KLMA 20377 subunit in the cytoplasm. KLMA_20377 Misfolding, no gene assigned.
- 351 ATP + 351 H2O + KLMA 20377 subunit → 351 H+ + 351 ADP + 351 phosphate + 18 L-glycine + 13 L-serine + 15 L-glutamate + 10 L-glutamine + 22 L-aspartate + 19 L-alanine + 10 L-asparagine + 10 L-arginine + 20 L-threonine + 5 L-cysteine + 3 L-tryptophan + 5 L-methionine + 22 L-leucine + 18 L-valine + 17 L-isoleucine + 19 L-lysine + 13 L-proline + 8 L-histidine + 17 L-phenylalanine + 7 L-tyrosine in the cytoplasm. r_KLMA_20377_subunit_degradation, no gene assigned.
- KLMA 20402 peptide → KLMA 20402 translocate 1 in the cytoplasm. KLMA_20402 signal peptide recognition, no gene assigned.
- KLMA 20402 translocate 1 → KLMA 20402 translocate 2 in the cytoplasm. KLMA_20402 signal peptide recognition, no gene assigned.
- 2 H2O + 2 GTP + KLMA 20402 translocate 2 → H+ + 2 phosphate + 2 GDP + KLMA 20402 translocate 3 in the cytoplasm. Biding of KLMA_20402-SRPC-SRC to the translocator SEC61C SRCPC and SRC dissociation, no gene assigned.
- 2 H2O + 2 GTP + KLMA 20402 translocate 2 → H+ + 2 phosphate + 2 GDP + KLMA 20402 translocate 3 in the cytoplasm. Biding of KLMA_20402-SRPC-SRC to the translocator SEC61C alternative SRCPC and SRC dissociation, no gene assigned.
- KLMA 20405 peptide → KLMA 20405 translocate 1 in the cytoplasm. KLMA_20405 signal peptide recognition, no gene assigned.
- KLMA 20405 translocate 1 → KLMA 20405 translocate 2 in the cytoplasm. KLMA_20405 signal peptide recognition, no gene assigned.
- 2 H2O + 2 GTP + KLMA 20405 translocate 2 → H+ + 2 phosphate + 2 GDP + KLMA 20405 translocate 3 in the cytoplasm. Biding of KLMA_20405-SRPC-SRC to the translocator SEC61C SRCPC and SRC dissociation, no gene assigned.
- 2 H2O + 2 GTP + KLMA 20405 translocate 2 → H+ + 2 phosphate + 2 GDP + KLMA 20405 translocate 3 in the cytoplasm. Biding of KLMA_20405-SRPC-SRC to the translocator SEC61C alternative SRCPC and SRC dissociation, no gene assigned.
- KLMA 20407 peptide → KLMA 20407 folding in the cytoplasm. KLMA_20407 folding into c, no gene assigned.
- KLMA 20407 folding → KLMA 20407 misfolding in the cytoplasm. KLMA_20407 Misfolding, no gene assigned.
- KLMA 20407 misfolding → KLMA 20407 subunit in the cytoplasm. KLMA_20407 Misfolding, no gene assigned.
- 209 ATP + 209 H2O + KLMA 20407 subunit → 209 H+ + 209 ADP + 209 phosphate + 13 L-glycine + 12 L-serine + 14 L-glutamate + 6 L-glutamine + 6 L-aspartate + 5 L-alanine + 9 L-asparagine + L-arginine + 3 L-threonine + 4 L-cysteine + L-tryptophan + 2 L-methionine + 15 L-leucine + 15 L-valine + 5 L-isoleucine + 21 L-lysine + 9 L-proline + L-histidine + 13 L-phenylalanine + 7 L-tyrosine in the cytoplasm. r_KLMA_20407_subunit_degradation, no gene assigned.
- KLMA 20413 peptide → KLMA 20413 folding in the cytoplasm. KLMA_20413 folding into c, no gene assigned.
- KLMA 20413 folding → KLMA 20413 misfolding in the cytoplasm. KLMA_20413 Misfolding, no gene assigned.
- KLMA 20413 misfolding → KLMA 20413 subunit in the cytoplasm. KLMA_20413 Misfolding, no gene assigned.
- 717 ATP + 717 H2O + KLMA 20413 subunit → 717 H+ + 717 ADP + 717 phosphate + 52 L-glycine + 32 L-serine + 37 L-glutamate + 16 L-glutamine + 38 L-aspartate + 42 L-alanine + 23 L-asparagine + 20 L-arginine + 31 L-threonine + 9 L-cysteine + 5 L-tryptophan + 7 L-methionine + 48 L-leucine + 44 L-valine + 30 L-isoleucine + 42 L-lysine + 22 L-proline + 9 L-histidine + 24 L-phenylalanine + 22 L-tyrosine in the cytoplasm. r_KLMA_20413_subunit_degradation, no gene assigned.
- KLMA 20414 peptide → KLMA 20414 folding in the cytoplasm. KLMA_20414 folding into c, no gene assigned.
- KLMA 20414 folding → KLMA 20414 misfolding in the cytoplasm. KLMA_20414 Misfolding, no gene assigned.
- KLMA 20414 misfolding → KLMA 20414 subunit in the cytoplasm. KLMA_20414 Misfolding, no gene assigned.
- 473 ATP + 473 H2O + KLMA 20414 subunit → 473 H+ + 473 ADP + 473 phosphate + 31 L-glycine + 21 L-serine + 21 L-glutamate + 16 L-glutamine + 23 L-aspartate + 32 L-alanine + 15 L-asparagine + 15 L-arginine + 21 L-threonine + 7 L-cysteine + L-tryptophan + 9 L-methionine + 33 L-leucine + 27 L-valine + 23 L-isoleucine + 26 L-lysine + 18 L-proline + 9 L-histidine + 11 L-phenylalanine + 6 L-tyrosine in the cytoplasm. r_KLMA_20414_subunit_degradation, no gene assigned.
- KLMA 20423 peptide → KLMA 20423 translocate 1 in the cytoplasm. KLMA_20423 signal peptide recognition, no gene assigned.
- KLMA 20423 translocate 1 → KLMA 20423 translocate 2 in the cytoplasm. KLMA_20423 signal peptide recognition, no gene assigned.
- 2 H2O + 2 GTP + KLMA 20423 translocate 2 → H+ + 2 phosphate + 2 GDP + KLMA 20423 translocate 3 in the cytoplasm. Biding of KLMA_20423-SRPC-SRC to the translocator SEC61C SRCPC and SRC dissociation, no gene assigned.
- 2 H2O + 2 GTP + KLMA 20423 translocate 2 → H+ + 2 phosphate + 2 GDP + KLMA 20423 translocate 3 in the cytoplasm. Biding of KLMA_20423-SRPC-SRC to the translocator SEC61C alternative SRCPC and SRC dissociation, no gene assigned.
- KLMA 20424 peptide → KLMA 20424 translocate 1 in the cytoplasm. KLMA_20424 signal peptide recognition, no gene assigned.
- KLMA 20424 translocate 1 → KLMA 20424 translocate 2 in the cytoplasm. KLMA_20424 signal peptide recognition, no gene assigned.
- 2 H2O + 2 GTP + KLMA 20424 translocate 2 → H+ + 2 phosphate + 2 GDP + KLMA 20424 translocate 3 in the cytoplasm. Biding of KLMA_20424-SRPC-SRC to the translocator SEC61C SRCPC and SRC dissociation, no gene assigned.
- 2 H2O + 2 GTP + KLMA 20424 translocate 2 → H+ + 2 phosphate + 2 GDP + KLMA 20424 translocate 3 in the cytoplasm. Biding of KLMA_20424-SRPC-SRC to the translocator SEC61C alternative SRCPC and SRC dissociation, no gene assigned.
- KLMA 20431 peptide → KLMA 20431 folding in the cytoplasm. KLMA_20431 folding into c, no gene assigned.
- KLMA 20431 folding → KLMA 20431 misfolding in the cytoplasm. KLMA_20431 Misfolding, no gene assigned.
- KLMA 20431 misfolding → KLMA 20431 subunit in the cytoplasm. KLMA_20431 Misfolding, no gene assigned.
- 586 ATP + 586 H2O + KLMA 20431 subunit → 586 H+ + 586 ADP + 586 phosphate + 33 L-glycine + 35 L-serine + 31 L-glutamate + 14 L-glutamine + 25 L-aspartate + 21 L-alanine + 23 L-asparagine + 22 L-arginine + 34 L-threonine + 5 L-cysteine + 5 L-tryptophan + 7 L-methionine + 51 L-leucine + 16 L-valine + 31 L-isoleucine + 29 L-lysine + 21 L-proline + 9 L-histidine + 17 L-phenylalanine + 23 L-tyrosine in the cytoplasm. r_KLMA_20431_subunit_degradation, no gene assigned.
- KLMA 20433 peptide → KLMA 20433 translocate 1 in the cytoplasm. KLMA_20433_Post_translation_PSTA_sec_RAC_complex, no gene assigned.
- ATP + H2O + KLMA 20433 translocate 1 → H+ + ADP + phosphate + KLMA 20433 translocate 2 in the cytoplasm. KLMA_20433_Post_translation_PSTA_sec_Ssa1_Ydj1_Snl1_complex, no gene assigned.
- KLMA 20433 translocate 2 → KLMA 20433 translocate 3 in the cytoplasm. KLMA_20433_Post_translation_PSTA_sec_SEC61SEC63C_complex, no gene assigned.
- KLMA 20447 peptide → KLMA 20447 folding in the cytoplasm. KLMA_20447 folding into c, no gene assigned.
- KLMA 20447 folding → KLMA 20447 misfolding in the cytoplasm. KLMA_20447 Misfolding, no gene assigned.
- KLMA 20447 misfolding → KLMA 20447 subunit in the cytoplasm. KLMA_20447 Misfolding, no gene assigned.
- 664 ATP + 664 H2O + KLMA 20447 subunit → 664 H+ + 664 ADP + 664 phosphate + 10 L-glycine + 37 L-serine + 47 L-glutamate + 18 L-glutamine + 41 L-aspartate + 19 L-alanine + 29 L-asparagine + 18 L-arginine + 24 L-threonine + 5 L-cysteine + 5 L-tryptophan + 10 L-methionine + 48 L-leucine + 27 L-valine + 49 L-isoleucine + 35 L-lysine + 23 L-proline + 12 L-histidine + 29 L-phenylalanine + 26 L-tyrosine in the cytoplasm. r_KLMA_20447_subunit_degradation, no gene assigned.
- KLMA 20454 peptide → KLMA 20454 folding in the cytoplasm. KLMA_20454 folding into c, no gene assigned.
- KLMA 20454 folding → KLMA 20454 misfolding in the cytoplasm. KLMA_20454 Misfolding, no gene assigned.
- KLMA 20454 misfolding → KLMA 20454 subunit in the cytoplasm. KLMA_20454 Misfolding, no gene assigned.
- 517 ATP + 517 H2O + KLMA 20454 subunit → 517 H+ + 517 ADP + 517 phosphate + 27 L-glycine + 41 L-serine + 16 L-glutamate + 19 L-glutamine + 22 L-aspartate + 34 L-alanine + 16 L-asparagine + 5 L-arginine + 21 L-threonine + 7 L-cysteine + 4 L-tryptophan + 6 L-methionine + 41 L-leucine + 30 L-valine + 26 L-isoleucine + 25 L-lysine + 21 L-proline + 13 L-histidine + 16 L-phenylalanine + 9 L-tyrosine in the cytoplasm. r_KLMA_20454_subunit_degradation, no gene assigned.
- KLMA 20459 peptide → KLMA 20459 folding in the cytoplasm. KLMA_20459 folding into c, no gene assigned.
- KLMA 20459 folding → KLMA 20459 misfolding in the cytoplasm. KLMA_20459 Misfolding, no gene assigned.
- KLMA 20459 misfolding → KLMA 20459 subunit in the cytoplasm. KLMA_20459 Misfolding, no gene assigned.
- 832 ATP + 832 H2O + KLMA 20459 subunit → 832 H+ + 832 ADP + 832 phosphate + 47 L-glycine + 38 L-serine + 56 L-glutamate + 24 L-glutamine + 44 L-aspartate + 60 L-alanine + 30 L-asparagine + 29 L-arginine + 50 L-threonine + 5 L-cysteine + L-tryptophan + 9 L-methionine + 49 L-leucine + 45 L-valine + 37 L-isoleucine + 47 L-lysine + 28 L-proline + 5 L-histidine + 24 L-phenylalanine + 13 L-tyrosine in the cytoplasm. r_KLMA_20459_subunit_degradation, no gene assigned.
- KLMA 20462 peptide → KLMA 20462 translocate 1 in the cytoplasm. KLMA_20462_Post_translation_PSTA_sec_RAC_complex, no gene assigned.
- ATP + H2O + KLMA 20462 translocate 1 → H+ + ADP + phosphate + KLMA 20462 translocate 2 in the cytoplasm. KLMA_20462_Post_translation_PSTA_sec_Ssa1_Ydj1_Snl1_complex, no gene assigned.
- KLMA 20462 translocate 2 → KLMA 20462 translocate 3 in the cytoplasm. KLMA_20462_Post_translation_PSTA_sec_SEC61SEC63C_complex, no gene assigned.
- KLMA 20468 peptide → KLMA 20468 translocate 1 in the cytoplasm. KLMA_20468 signal peptide recognition, no gene assigned.
- KLMA 20468 translocate 1 → KLMA 20468 translocate 2 in the cytoplasm. KLMA_20468 signal peptide recognition, no gene assigned.
- 2 H2O + 2 GTP + KLMA 20468 translocate 2 → H+ + 2 phosphate + 2 GDP + KLMA 20468 translocate 3 in the cytoplasm. Biding of KLMA_20468-SRPC-SRC to the translocator SEC61C SRCPC and SRC dissociation, no gene assigned.
- 2 H2O + 2 GTP + KLMA 20468 translocate 2 → H+ + 2 phosphate + 2 GDP + KLMA 20468 translocate 3 in the cytoplasm. Biding of KLMA_20468-SRPC-SRC to the translocator SEC61C alternative SRCPC and SRC dissociation, no gene assigned.
- KLMA 20471 peptide → KLMA 20471 translocate 1 in the cytoplasm. KLMA_20471 signal peptide recognition, no gene assigned.
- KLMA 20471 translocate 1 → KLMA 20471 translocate 2 in the cytoplasm. KLMA_20471 signal peptide recognition, no gene assigned.
- 2 H2O + 2 GTP + KLMA 20471 translocate 2 → H+ + 2 phosphate + 2 GDP + KLMA 20471 translocate 3 in the cytoplasm. Biding of KLMA_20471-SRPC-SRC to the translocator SEC61C SRCPC and SRC dissociation, no gene assigned.
- 2 H2O + 2 GTP + KLMA 20471 translocate 2 → H+ + 2 phosphate + 2 GDP + KLMA 20471 translocate 3 in the cytoplasm. Biding of KLMA_20471-SRPC-SRC to the translocator SEC61C alternative SRCPC and SRC dissociation, no gene assigned.
- KLMA 20473 peptide → KLMA 20473 folding in the cytoplasm. KLMA_20473 folding into c, no gene assigned.
- KLMA 20473 folding → KLMA 20473 misfolding in the cytoplasm. KLMA_20473 Misfolding, no gene assigned.
- KLMA 20473 misfolding → KLMA 20473 subunit in the cytoplasm. KLMA_20473 Misfolding, no gene assigned.
- 2672 ATP + 2672 H2O + KLMA 20473 subunit → 2672 H+ + 2672 ADP + 2672 phosphate + 92 L-glycine + 205 L-serine + 140 L-glutamate + 83 L-glutamine + 125 L-aspartate + 83 L-alanine + 150 L-asparagine + 95 L-arginine + 131 L-threonine + 27 L-cysteine + 19 L-tryptophan + 56 L-methionine + 178 L-leucine + 104 L-valine + 128 L-isoleucine + 166 L-lysine + 80 L-proline + 46 L-histidine + 88 L-phenylalanine + 61 L-tyrosine in the cytoplasm. r_KLMA_20473_subunit_degradation, no gene assigned.
- KLMA 20483 peptide → KLMA 20483 folding in the cytoplasm. KLMA_20483 folding into c, no gene assigned.
- KLMA 20483 folding → KLMA 20483 misfolding in the cytoplasm. KLMA_20483 Misfolding, no gene assigned.
- KLMA 20483 misfolding → KLMA 20483 subunit in the cytoplasm. KLMA_20483 Misfolding, no gene assigned.
- 470 ATP + 470 H2O + KLMA 20483 subunit → 470 H+ + 470 ADP + 470 phosphate + 30 L-glycine + 27 L-serine + 26 L-glutamate + 6 L-glutamine + 20 L-aspartate + 37 L-alanine + 16 L-asparagine + 13 L-arginine + 16 L-threonine + 2 L-cysteine + 4 L-tryptophan + 7 L-methionine + 42 L-leucine + 29 L-valine + 23 L-isoleucine + 23 L-lysine + 22 L-proline + 6 L-histidine + 9 L-phenylalanine + 5 L-tyrosine in the cytoplasm. r_KLMA_20483_subunit_degradation, no gene assigned.
- KLMA 20485 peptide → KLMA 20485 translocate 1 in the cytoplasm. KLMA_20485 signal peptide recognition, no gene assigned.
- KLMA 20485 translocate 1 → KLMA 20485 translocate 2 in the cytoplasm. KLMA_20485 signal peptide recognition, no gene assigned.
- 2 H2O + 2 GTP + KLMA 20485 translocate 2 → H+ + 2 phosphate + 2 GDP + KLMA 20485 translocate 3 in the cytoplasm. Biding of KLMA_20485-SRPC-SRC to the translocator SEC61C SRCPC and SRC dissociation, no gene assigned.
- 2 H2O + 2 GTP + KLMA 20485 translocate 2 → H+ + 2 phosphate + 2 GDP + KLMA 20485 translocate 3 in the cytoplasm. Biding of KLMA_20485-SRPC-SRC to the translocator SEC61C alternative SRCPC and SRC dissociation, no gene assigned.
- KLMA 20490 peptide → KLMA 20490 translocate 1 in the cytoplasm. KLMA_20490 signal peptide recognition, no gene assigned.
- KLMA 20490 translocate 1 → KLMA 20490 translocate 2 in the cytoplasm. KLMA_20490 signal peptide recognition, no gene assigned.
- 2 H2O + 2 GTP + KLMA 20490 translocate 2 → H+ + 2 phosphate + 2 GDP + KLMA 20490 translocate 3 in the cytoplasm. Biding of KLMA_20490-SRPC-SRC to the translocator SEC61C SRCPC and SRC dissociation, no gene assigned.
- 2 H2O + 2 GTP + KLMA 20490 translocate 2 → H+ + 2 phosphate + 2 GDP + KLMA 20490 translocate 3 in the cytoplasm. Biding of KLMA_20490-SRPC-SRC to the translocator SEC61C alternative SRCPC and SRC dissociation, no gene assigned.
- KLMA 20493 peptide → KLMA 20493 folding in the cytoplasm. KLMA_20493 folding into c, no gene assigned.
- KLMA 20493 folding → KLMA 20493 misfolding in the cytoplasm. KLMA_20493 Misfolding, no gene assigned.
- KLMA 20493 misfolding → KLMA 20493 subunit in the cytoplasm. KLMA_20493 Misfolding, no gene assigned.
- 773 ATP + 773 H2O + KLMA 20493 subunit → 773 H+ + 773 ADP + 773 phosphate + 30 L-glycine + 35 L-serine + 54 L-glutamate + 18 L-glutamine + 29 L-aspartate + 35 L-alanine + 37 L-asparagine + 23 L-arginine + 37 L-threonine + 9 L-cysteine + 4 L-tryptophan + 8 L-methionine + 60 L-leucine + 32 L-valine + 49 L-isoleucine + 45 L-lysine + 31 L-proline + 14 L-histidine + 23 L-phenylalanine + 23 L-tyrosine in the cytoplasm. r_KLMA_20493_subunit_degradation, no gene assigned.
- KLMA 20505 peptide → KLMA 20505 translocate 1 in the cytoplasm. KLMA_20505_Post_translation_PSTA_sec_RAC_complex, no gene assigned.
- ATP + H2O + KLMA 20505 translocate 1 → H+ + ADP + phosphate + KLMA 20505 translocate 2 in the cytoplasm. KLMA_20505_Post_translation_PSTA_sec_Ssa1_Ydj1_Snl1_complex, no gene assigned.
- KLMA 20505 translocate 2 → KLMA 20505 translocate 3 in the cytoplasm. KLMA_20505_Post_translation_PSTA_sec_SEC61SEC63C_complex, no gene assigned.
- KLMA 20544 peptide → KLMA 20544 translocate 1 in the cytoplasm. KLMA_20544_Post_translation_PSTA_sec_RAC_complex, no gene assigned.
- ATP + H2O + KLMA 20544 translocate 1 → H+ + ADP + phosphate + KLMA 20544 translocate 2 in the cytoplasm. KLMA_20544_Post_translation_PSTA_sec_Ssa1_Ydj1_Snl1_complex, no gene assigned.
- KLMA 20544 translocate 2 → KLMA 20544 translocate 3 in the cytoplasm. KLMA_20544_Post_translation_PSTA_sec_SEC61SEC63C_complex, no gene assigned.
- KLMA 20551 peptide → KLMA 20551 translocate 1 in the cytoplasm. KLMA_20551 signal peptide recognition, no gene assigned.
- KLMA 20551 translocate 1 → KLMA 20551 translocate 2 in the cytoplasm. KLMA_20551 signal peptide recognition, no gene assigned.
- 2 H2O + 2 GTP + KLMA 20551 translocate 2 → H+ + 2 phosphate + 2 GDP + KLMA 20551 translocate 3 in the cytoplasm. Biding of KLMA_20551-SRPC-SRC to the translocator SEC61C SRCPC and SRC dissociation, no gene assigned.
- 2 H2O + 2 GTP + KLMA 20551 translocate 2 → H+ + 2 phosphate + 2 GDP + KLMA 20551 translocate 3 in the cytoplasm. Biding of KLMA_20551-SRPC-SRC to the translocator SEC61C alternative SRCPC and SRC dissociation, no gene assigned.
- KLMA 20552 peptide → KLMA 20552 folding in the cytoplasm. KLMA_20552 folding into c, no gene assigned.
- KLMA 20552 folding → KLMA 20552 misfolding in the cytoplasm. KLMA_20552 Misfolding, no gene assigned.
- KLMA 20552 misfolding → KLMA 20552 subunit in the cytoplasm. KLMA_20552 Misfolding, no gene assigned.
- 543 ATP + 543 H2O + KLMA 20552 subunit → 543 H+ + 543 ADP + 543 phosphate + 27 L-glycine + 21 L-serine + 40 L-glutamate + 13 L-glutamine + 37 L-aspartate + 29 L-alanine + 17 L-asparagine + 15 L-arginine + 23 L-threonine + 6 L-cysteine + 5 L-tryptophan + 11 L-methionine + 39 L-leucine + 31 L-valine + 18 L-isoleucine + 21 L-lysine + 17 L-proline + 10 L-histidine + 17 L-phenylalanine + 22 L-tyrosine in the cytoplasm. r_KLMA_20552_subunit_degradation, no gene assigned.
- KLMA 20566 peptide → KLMA 20566 folding in the cytoplasm. KLMA_20566 folding into c, no gene assigned.
- KLMA 20566 folding → KLMA 20566 misfolding in the cytoplasm. KLMA_20566 Misfolding, no gene assigned.
- KLMA 20566 misfolding → KLMA 20566 subunit in the cytoplasm. KLMA_20566 Misfolding, no gene assigned.
- 405 ATP + 405 H2O + KLMA 20566 subunit → 405 H+ + 405 ADP + 405 phosphate + 21 L-glycine + 23 L-serine + 19 L-glutamate + 9 L-glutamine + 23 L-aspartate + 12 L-alanine + 19 L-asparagine + 16 L-arginine + 13 L-threonine + 8 L-cysteine + 7 L-tryptophan + 10 L-methionine + 26 L-leucine + 23 L-valine + 26 L-isoleucine + 19 L-lysine + 9 L-proline + 7 L-histidine + 10 L-phenylalanine + 13 L-tyrosine in the cytoplasm. r_KLMA_20566_subunit_degradation, no gene assigned.
- KLMA 20580 peptide → KLMA 20580 translocate 1 in the cytoplasm. KLMA_20580_Post_translation_PSTA_sec_RAC_complex, no gene assigned.
- ATP + H2O + KLMA 20580 translocate 1 → H+ + ADP + phosphate + KLMA 20580 translocate 2 in the cytoplasm. KLMA_20580_Post_translation_PSTA_sec_Ssa1_Ydj1_Snl1_complex, no gene assigned.
- KLMA 20580 translocate 2 → KLMA 20580 translocate 3 in the cytoplasm. KLMA_20580_Post_translation_PSTA_sec_SEC61SEC63C_complex, no gene assigned.
- KLMA 20586 peptide → KLMA 20586 translocate 1 in the cytoplasm. KLMA_20586_Post_translation_PSTA_sec_RAC_complex, no gene assigned.
- ATP + H2O + KLMA 20586 translocate 1 → H+ + ADP + phosphate + KLMA 20586 translocate 2 in the cytoplasm. KLMA_20586_Post_translation_PSTA_sec_Ssa1_Ydj1_Snl1_complex, no gene assigned.
- KLMA 20586 translocate 2 → KLMA 20586 translocate 3 in the cytoplasm. KLMA_20586_Post_translation_PSTA_sec_SEC61SEC63C_complex, no gene assigned.
- KLMA 20587 peptide → KLMA 20587 translocate 1 in the cytoplasm. KLMA_20587_Post_translation_PSTA_sec_RAC_complex, no gene assigned.
- ATP + H2O + KLMA 20587 translocate 1 → H+ + ADP + phosphate + KLMA 20587 translocate 2 in the cytoplasm. KLMA_20587_Post_translation_PSTA_sec_Ssa1_Ydj1_Snl1_complex, no gene assigned.
- KLMA 20587 translocate 2 → KLMA 20587 translocate 3 in the cytoplasm. KLMA_20587_Post_translation_PSTA_sec_SEC61SEC63C_complex, no gene assigned.
- KLMA 20592 peptide → KLMA 20592 translocate 1 in the cytoplasm. KLMA_20592_Post_translation_PSTA_sec_RAC_complex, no gene assigned.
- ATP + H2O + KLMA 20592 translocate 1 → H+ + ADP + phosphate + KLMA 20592 translocate 2 in the cytoplasm. KLMA_20592_Post_translation_PSTA_sec_Ssa1_Ydj1_Snl1_complex, no gene assigned.
- KLMA 20592 translocate 2 → KLMA 20592 translocate 3 in the cytoplasm. KLMA_20592_Post_translation_PSTA_sec_SEC61SEC63C_complex, no gene assigned.
- KLMA 20597 peptide → KLMA 20597 folding in the cytoplasm. KLMA_20597 folding into c, no gene assigned.
- KLMA 20597 folding → KLMA 20597 misfolding in the cytoplasm. KLMA_20597 Misfolding, no gene assigned.
- KLMA 20597 misfolding → KLMA 20597 subunit in the cytoplasm. KLMA_20597 Misfolding, no gene assigned.
- 819 ATP + 819 H2O + KLMA 20597 subunit → 819 H+ + 819 ADP + 819 phosphate + 37 L-glycine + 46 L-serine + 46 L-glutamate + 12 L-glutamine + 39 L-aspartate + 41 L-alanine + 39 L-asparagine + 19 L-arginine + 29 L-threonine + 7 L-cysteine + 5 L-tryptophan + 19 L-methionine + 50 L-leucine + 52 L-valine + 41 L-isoleucine + 48 L-lysine + 30 L-proline + 13 L-histidine + 31 L-phenylalanine + 27 L-tyrosine in the cytoplasm. r_KLMA_20597_subunit_degradation, no gene assigned.
- KLMA 20598 peptide → KLMA 20598 folding in the cytoplasm. KLMA_20598 folding into c, no gene assigned.
- KLMA 20598 folding → KLMA 20598 misfolding in the cytoplasm. KLMA_20598 Misfolding, no gene assigned.
- KLMA 20598 misfolding → KLMA 20598 subunit in the cytoplasm. KLMA_20598 Misfolding, no gene assigned.
- 739 ATP + 739 H2O + KLMA 20598 subunit → 739 H+ + 739 ADP + 739 phosphate + 35 L-glycine + 45 L-serine + 40 L-glutamate + 17 L-glutamine + 24 L-aspartate + 49 L-alanine + 30 L-asparagine + 20 L-arginine + 25 L-threonine + 8 L-cysteine + L-tryptophan + 19 L-methionine + 45 L-leucine + 47 L-valine + 45 L-isoleucine + 40 L-lysine + 31 L-proline + 14 L-histidine + 17 L-phenylalanine + 18 L-tyrosine in the cytoplasm. r_KLMA_20598_subunit_degradation, no gene assigned.
- KLMA 20600 peptide → KLMA 20600 translocate 1 in the cytoplasm. KLMA_20600 signal peptide recognition, no gene assigned.
- KLMA 20600 translocate 1 → KLMA 20600 translocate 2 in the cytoplasm. KLMA_20600 signal peptide recognition, no gene assigned.
- 2 H2O + 2 GTP + KLMA 20600 translocate 2 → H+ + 2 phosphate + 2 GDP + KLMA 20600 translocate 3 in the cytoplasm. Biding of KLMA_20600-SRPC-SRC to the translocator SEC61C SRCPC and SRC dissociation, no gene assigned.
- 2 H2O + 2 GTP + KLMA 20600 translocate 2 → H+ + 2 phosphate + 2 GDP + KLMA 20600 translocate 3 in the cytoplasm. Biding of KLMA_20600-SRPC-SRC to the translocator SEC61C alternative SRCPC and SRC dissociation, no gene assigned.
- KLMA 20604 peptide → KLMA 20604 folding in the cytoplasm. KLMA_20604 folding into c, no gene assigned.
- KLMA 20604 folding → KLMA 20604 misfolding in the cytoplasm. KLMA_20604 Misfolding, no gene assigned.
- KLMA 20604 misfolding → KLMA 20604 subunit in the cytoplasm. KLMA_20604 Misfolding, no gene assigned.
- 313 ATP + 313 H2O + KLMA 20604 subunit → 313 H+ + 313 ADP + 313 phosphate + 14 L-glycine + 14 L-serine + 21 L-glutamate + 8 L-glutamine + 12 L-aspartate + 19 L-alanine + 14 L-asparagine + 6 L-arginine + 7 L-threonine + 2 L-cysteine + 4 L-tryptophan + 6 L-methionine + 22 L-leucine + 19 L-valine + 9 L-isoleucine + 23 L-lysine + 9 L-proline + 6 L-histidine + 17 L-phenylalanine + 10 L-tyrosine in the cytoplasm. r_KLMA_20604_subunit_degradation, no gene assigned.
- KLMA 20612 peptide → KLMA 20612 translocate 1 in the cytoplasm. KLMA_20612 signal peptide recognition, no gene assigned.
- KLMA 20612 translocate 1 → KLMA 20612 translocate 2 in the cytoplasm. KLMA_20612 signal peptide recognition, no gene assigned.
- 2 H2O + 2 GTP + KLMA 20612 translocate 2 → H+ + 2 phosphate + 2 GDP + KLMA 20612 translocate 3 in the cytoplasm. Biding of KLMA_20612-SRPC-SRC to the translocator SEC61C SRCPC and SRC dissociation, no gene assigned.
- 2 H2O + 2 GTP + KLMA 20612 translocate 2 → H+ + 2 phosphate + 2 GDP + KLMA 20612 translocate 3 in the cytoplasm. Biding of KLMA_20612-SRPC-SRC to the translocator SEC61C alternative SRCPC and SRC dissociation, no gene assigned.
- KLMA 20619 peptide → KLMA 20619 folding in the cytoplasm. KLMA_20619 folding into c, no gene assigned.
- KLMA 20619 folding → KLMA 20619 misfolding in the cytoplasm. KLMA_20619 Misfolding, no gene assigned.
- KLMA 20619 misfolding → KLMA 20619 subunit in the cytoplasm. KLMA_20619 Misfolding, no gene assigned.
- 400 ATP + 400 H2O + KLMA 20619 subunit → 400 H+ + 400 ADP + 400 phosphate + 24 L-glycine + 17 L-serine + 21 L-glutamate + 9 L-glutamine + 15 L-aspartate + 16 L-alanine + 17 L-asparagine + 13 L-arginine + 22 L-threonine + L-cysteine + 7 L-tryptophan + 5 L-methionine + 29 L-leucine + 21 L-valine + 22 L-isoleucine + 21 L-lysine + 22 L-proline + 5 L-histidine + 10 L-phenylalanine + 12 L-tyrosine in the cytoplasm. r_KLMA_20619_subunit_degradation, no gene assigned.
- KLMA 20626 peptide → KLMA 20626 translocate 1 in the cytoplasm. KLMA_20626 signal peptide recognition, no gene assigned.
- KLMA 20626 translocate 1 → KLMA 20626 translocate 2 in the cytoplasm. KLMA_20626 signal peptide recognition, no gene assigned.
- 2 H2O + 2 GTP + KLMA 20626 translocate 2 → H+ + 2 phosphate + 2 GDP + KLMA 20626 translocate 3 in the cytoplasm. Biding of KLMA_20626-SRPC-SRC to the translocator SEC61C SRCPC and SRC dissociation, no gene assigned.
- 2 H2O + 2 GTP + KLMA 20626 translocate 2 → H+ + 2 phosphate + 2 GDP + KLMA 20626 translocate 3 in the cytoplasm. Biding of KLMA_20626-SRPC-SRC to the translocator SEC61C alternative SRCPC and SRC dissociation, no gene assigned.
- KLMA 20629 peptide → KLMA 20629 folding in the cytoplasm. KLMA_20629 folding into c, no gene assigned.
- KLMA 20629 folding → KLMA 20629 misfolding in the cytoplasm. KLMA_20629 Misfolding, no gene assigned.
- KLMA 20629 misfolding → KLMA 20629 subunit in the cytoplasm. KLMA_20629 Misfolding, no gene assigned.
- 214 ATP + 214 H2O + KLMA 20629 subunit → 214 H+ + 214 ADP + 214 phosphate + 16 L-glycine + 9 L-serine + 12 L-glutamate + 6 L-glutamine + 9 L-aspartate + 14 L-alanine + 6 L-asparagine + 5 L-arginine + 7 L-threonine + L-cysteine + 2 L-tryptophan + 6 L-methionine + 15 L-leucine + 13 L-valine + 14 L-isoleucine + 12 L-lysine + 6 L-proline + 5 L-histidine + 5 L-phenylalanine + 3 L-tyrosine in the cytoplasm. r_KLMA_20629_subunit_degradation, no gene assigned.
- KLMA 20637 peptide → KLMA 20637 folding in the cytoplasm. KLMA_20637 folding into c, no gene assigned.
- KLMA 20637 folding → KLMA 20637 misfolding in the cytoplasm. KLMA_20637 Misfolding, no gene assigned.
- KLMA 20637 misfolding → KLMA 20637 subunit in the cytoplasm. KLMA_20637 Misfolding, no gene assigned.
- 422 ATP + 422 H2O + KLMA 20637 subunit → 422 H+ + 422 ADP + 422 phosphate + 28 L-glycine + 32 L-serine + 21 L-glutamate + 6 L-glutamine + 17 L-aspartate + 19 L-alanine + 10 L-asparagine + 8 L-arginine + 20 L-threonine + 11 L-cysteine + 2 L-tryptophan + 7 L-methionine + 34 L-leucine + 24 L-valine + 22 L-isoleucine + 24 L-lysine + 12 L-proline + 9 L-histidine + 7 L-phenylalanine + 13 L-tyrosine in the cytoplasm. r_KLMA_20637_subunit_degradation, no gene assigned.
- KLMA 20638 peptide → KLMA 20638 translocate 1 in the cytoplasm. KLMA_20638_Post_translation_PSTA_sec_RAC_complex, no gene assigned.
- ATP + H2O + KLMA 20638 translocate 1 → H+ + ADP + phosphate + KLMA 20638 translocate 2 in the cytoplasm. KLMA_20638_Post_translation_PSTA_sec_Ssa1_Ydj1_Snl1_complex, no gene assigned.
- KLMA 20638 translocate 2 → KLMA 20638 translocate 3 in the cytoplasm. KLMA_20638_Post_translation_PSTA_sec_SEC61SEC63C_complex, no gene assigned.
- KLMA 20643 peptide → KLMA 20643 folding in the cytoplasm. KLMA_20643 folding into c, no gene assigned.
- KLMA 20643 folding → KLMA 20643 misfolding in the cytoplasm. KLMA_20643 Misfolding, no gene assigned.
- KLMA 20643 misfolding → KLMA 20643 subunit in the cytoplasm. KLMA_20643 Misfolding, no gene assigned.
- 611 ATP + 611 H2O + KLMA 20643 subunit → 611 H+ + 611 ADP + 611 phosphate + 31 L-glycine + 36 L-serine + 34 L-glutamate + 21 L-glutamine + 22 L-aspartate + 39 L-alanine + 29 L-asparagine + 13 L-arginine + 20 L-threonine + 6 L-cysteine + 4 L-tryptophan + 8 L-methionine + 46 L-leucine + 24 L-valine + 32 L-isoleucine + 40 L-lysine + 21 L-proline + 8 L-histidine + 20 L-phenylalanine + 17 L-tyrosine in the cytoplasm. r_KLMA_20643_subunit_degradation, no gene assigned.
- KLMA 20644 peptide → KLMA 20644 translocate 1 in the cytoplasm. KLMA_20644 signal peptide recognition, no gene assigned.